Sulfur metabolism in Lactobacillus reuteri I5007
Subsystem of AGORA2 Lactobacillus reuteri I5007, a genome-scale metabolic model of Lactobacillus reuteri I5007, version 2.01. It holds 5 reactions and 13 genes.
Reactions are grouped by the subsystem they have in other AGORA2 strains.

1. S-Alkyl-L-cysteine S-oxide alkyl-sulfenate-lyase (ACOASL)
   S-Alkyl-L-cysteine S-oxide ⇌ 2-aminoacrylic acid + Alkyl sulfenate  (cytoplasm)
   Genes: WP_016497088.1

2. thiol-containing-reductant:hydroperoxide oxidoreductase (H2O2OR)
   2 Aryl thiol + Hydroperoxide ⇌ H2O + alcohol + Oxidized thiol-containing reductant (R-S-S-R)  (cytoplasm)
   Genes: WP_003669548.1 or WP_003675595.1

3. 2-mercaptoethanesulfonate,acetoacetate:NADP+ oxidoreductase (MESAAOR)
   Acetoacetate + Coenzyme M + NADP+ ⇌ CO2 + NADPH + 2-(2-Oxopropylthio)ethanesulfonate  (cytoplasm)
   Genes: WP_016497058.1

4. Thioredoxin reductase (EC 1.8.1.9) (TRDRr)
   H+ + NADPH + Oxidized thioredoxin ⇌ NADP+ + Reduced thioredoxin  (cytoplasm)
   Genes: WP_016496504.1 or WP_003675593.1 or LRI_RS01585 or LRI_RS07875
   MetaNetX MNXR84310

5. Thiosulfate thiol sulfurtransferase (TSULST)
   2 Reduced glutathione + thiosulfate(2-) ⇌ Oxidized glutathione + Hydrogen sulfide + Sulfite  (cytoplasm)
   Genes: WP_003674420.1 or WP_016496870.1 or LRI_RS06450 or WP_003674418.1 or LRI_RS07120
   MetaNetX MNXR84885